Achromobacter xylosoxidans GCA_900010105.1 (cristalzucsd/Achromobacter_xylosoxidans): Exchange and demand reactions
Organism: Achromobacter xylosoxidans
356 reactions.

Boundary reactions, extracellular, both ways: Phosphate; CO2; Iron (Fe3+); H+; Manganese; Succinate; Fe2+; Zinc; Magnesium; Calcium; Nickel; Copper; Selenate; Co2+; H2O; Molybdate; Sulfate; Ammonium; Potassium; Sodium; Chloride; O2; Tungstate; Selenite.
Boundary reactions, extracellular, leaves the system: L-Methionine; L-Methionine Sulfoxide; N-Acetyl-D-glucosamine; Cellobiose; L-Carnitine; Hypoxanthine; L-Isoleucine; Choline; L-Lactate; L-Leucine; D-Gluconate; Nitrate; Ornithine; L-Glutamine; L-Proline; Glycerol; D-Mannose; Adenine; 4-Aminobutanoate; Acetate; 2-Oxoglutarate; L-Alanine; L-Arginine; L-Aspartate; Pyruvate; Thymidine; D-Ribose; L-Tyrosine; Cytidine; Deoxycytidine; Fumarate; D-Sorbitol; L-Glutamate; Guanine; Biotin; Putrescine; Spermidine; Thymine; Xanthosine; D-Glucose; Allantoin; Uracil; L-Valine; Xanthine; Deoxyguanosine; L-Arabinose; D-Fructose; D-Galactose; D-Xylose; Deoxyuridine; Formate; Glycine; Hydrogen; L-Lysine; L-Serine; Thiamin; L-Tryptophan; Deoxyinosine; FMN; Oxidized glutathione; Trimethylamine N-oxide; Acetaldehyde; Melibiose; Sucrose; Trehalose; Hexadecenoate (n-C16:1); D-Lactate; Tetradecenoate (n-C14:1); Hydrogen sulfide; Reduced glutathione; Meso-2,6-Diaminoheptanedioate; N-Acetylneuraminate; AMP; Dihydroxyacetone; L-Fucose; D-Methionine; L-tartrate; Taurine; Maltopentaose; D-Glyceraldehyde; D-Glucuronate; NMN; Urea; D-Fructose 6-phosphate; L-Rhamnose; Tetradecanoate (n-C14:0); Glycolate; D-Glucose 6-phosphate; 2-Dehydro-3-deoxy-D-gluconate; S-Methyl-L-methionine; D-Galactarate; L-Idonate; Indole; 3-hydroxycinnamic acid; Acetoacetate; N-Acetyl-D-mannosamine; D-Galacturonate; Adenosine; Inosine; Glycerol 3-phosphate; Butyrate (n-C4:0); Lactose; Octadecanoate (n-C18:0); Cob(I)alamin; Nicotinate; Deoxyadenosine; D-Serine; D-Glucosamine 6-phosphate; 1,5-Diaminopentane; Octadecenoate (n-C18:1); Cyanate; D-Galactonate; Glycine betaine; Sulfite; L-Ascorbate; Beta-Alanine; Agmatine; Myo-Inositol hexakisphosphate; Phosphonate; Hexanoate (n-C6:0); L-Lyxose; N-Acetylmuramate; Decanoate (n-C10:0); D-Allose; Octanoate (n-C8:0); Gamma-butyrobetaine; L-Xylulose; GDP; GTP; Trimethylamine; D-Fructuronate; Maltotriose; Cobinamide; Aerobactin; Coprogen; Methane; Adenosylcobalamin; Propionate (n-C3:0); Nitric oxide; Flavin adenine dinucleotide oxidized; Methanol; Fe(III)dicitrate; Fe(III)hydroxamate; Ferrichrome; Fe-enterobactin; Generic ferrioxamine-Fe-III; 3 AMP; Guanosine 3 phosphate; 3 UMP; (R)-Glycerate.
Boundary reactions, extracellular, leaves the system: (enterobacterial common antigen)x4 core oligosaccharide lipid A; D-Malate; Mercury charged 2; Protoheme; Methanesulfonate; 2',3'-Cyclic AMP; 2',3'-Cyclic GMP; 2',3'-Cyclic UMP; Sulfoacetate; Butanesulfonate; Ethanesulfonate; Tyramine; IMP; Fe(III)hydoxamate, unloaded; 2,3-diaminopropionate; Cadmium; Enterochelin; Ferrichrome minus Fe(III); Cys Gly; N,N'-diacetylchitobiose; GMP; Hydrogen peroxide; UMP; Pyridoxamine; Fructoselysine; Phosphoethanolamine KDO(2)-lipid (A); Hepta-acylated core oligosaccharide lipid A (E. coli); Ethanolamine; Hexadecanoate (n-C16:0); D-Glucarate; D-Alanine; D-Mannitol; Maltose; (R)-Pantothenate; L-Asparagine; Citrate; L-Malate; D-Glucosamine; Myo-Inositol; L-Phenylalanine; L-Threonine; Uridine; Dodecanoate (n-C12:0); Alpha-D-Ribose 5-phosphate; Glycerol 2-phosphate; Hepta-acylated KDO(2)-lipid (A); CMP; Maltohexaose; Cytosine; Ethanol; Sn-Glycero-3-phosphoethanolamine; Phenylacetaldehyde; L-Histidine; Dimethyl sulfoxide; (S)-Propane-1,2-diol; Phenylpropanoate; N-Acetyl-D-glucosamine 1-phosphate; Galactitol; D-Glucuronate 1-phosphate; L-Threonine O-3-phosphate; Formaldehyde; Pyridoxine; N-Acetyl-D-galactosamine; Sulfur dioxide; Dimethyl sulfide; N-Acetyl-D-galactosamine 1-phosphate; Hydrogen cyanide; Phosphotyrosine; UDP-N-acetyl-D-glucosamine; UDP-N-acetyl-D-galactosamine; UDPglucose; UDPgalactose; UDP-D-glucuronate; 1,4-alpha-D-glucan; O-Phospho-L-serine; Xanthosine 5'-phosphate; DAMP; DIMP C10H12N4O7P; Isethionic acid; Arsenite; Thiocyanate; Ferric 2,3-dihydroxybenzoylserine; Ferroxamine minus Fe(3); Sn-Glycero-3-phosphocholine; Glycerophosphoglycerol; Sn-Glycero-3-phospho-1-inositol; Glycerophosphoserine; Phenethylamine; 3,4-Dihydroxyphenylacetaldehyde; L-Cysteine; Guanosine; Orotate; 2(alpha-D-Mannosyl)-D-glycerate; L-methionine-R-sulfoxide; DGMP; 4-Hydroxyphenylacetaldehyde; 3-(3-hydroxy-phenyl)propionate; D-Mannose 6-phosphate; Thiosulfate; Nitrous oxide; Maltotetraose; D-Alanyl-D-alanine; DTMP; Lipoate; Pyridoxal; D-Glucose 1-phosphate; L-Prolinylglycine; Beta D-Galactose; DUMP; (R)-Propane-1,2-diol; Superoxide anion; Alpha-D-Galactose 1-phosphate; DCMP; 2',3'-Cyclic CMP; 3 CMP; Urate; Shikimate; Coprogen unloaded (no Fe(III)); Silver; D-Cysteine; O-Acetyl-L-serine; Cu+; Aerobactin minus Fe3; Dopamine; D-tartrate; L-Galactonate; L-Homoserine; D-Carnitine; L-alanine-D-glutamate-meso-2,6-diaminoheptanedioate-D-alanine; 5-Dehydro-D-gluconate; L-alanine-D-glutamate-meso-2,6-diaminoheptanedioate; Psicoselysine; N-Acetyl-D-glucosamine(anhydrous)N-Acetylmuramic acid; Propanal; L-alanine-D-glutamate; 5-Methylthio-D-ribose; L-alanine-L-glutamate; Tetracycline; Minocycline; Arbutin; D-Xylonate; (2R,4S)-2-methyl-2,3,3,4-tetrahydroxytetrahydrofuran; Doxorubicin; 2,3-Dihydroxypropane-1-sulfonate; Cesium ion; Fusidic acid; Methylphosphonic acid; Chloramphenicol; Novobiocin; 2 Deoxy D glucose.
Boundary reactions, extracellular, leaves the system: Sulphoquinovose; 4-aminobenzoyl-glutamate; Rifampin; 1-O-methyl-Beta-D-glucuronate; Quinate; 3-Hydroxypropanoate; 2-Oxobutanoate; Glyoxylate; Glycogen; Gamma-glutamyl-gamma aminobutyric acid; 4-Hydroxybenzoate; Oxalate; N-Acetyl-L-glutamate; D-Glutamate; L-Citrulline; Hydroxylamine; Gly asp L; Gly glu L; L alanylglycine; Gly pro L; Ala L asp L; Ala Gln; Ala L glu L; Ala His; Ala Leu; Ala L Thr L; Gly asn L; Gly Gln; Gly Met; Met L ala L.
Boundary reactions, cytoplasm, leaves the system: Uracil.
Boundary reactions, extracellular, closed by default: Nitrite.